One subsystem of 2015_03_23_model (marichards/methanococcus), a genome-scale metabolic model of an organism or community that the file does not name: 4 reactions and 7 genes.
The model file names no subsystems; reactions are grouped by the subsystem or pathway that their identifiers have in BiGG, VMH, KEGG or MetaCyc, so a group may be only a fragment of its pathway.

- CoA + Succinate + ATP <=> Phosphate + ADP + Succinyl-CoA in the cytosol. Succinate:CoA ligase (ADP-forming) (EC 6.2.1.4, 6.2.1.5), encoded by mmp1105 and mmp0955.
- ATP + H2CO3 + Pyruvate => H + Phosphate + Oxaloacetate + ADP in the cytosol. Pyruvate:carbon-dioxide ligase (ADP-forming) (EC 6.4.1.1), encoded by mmp0340 and mmp0341.
- H + Oxaloacetate + NADH => L-Malate + NAD in the cytosol. (S)-malate:NAD+ oxidoreductase (EC 1.1.1.37), encoded by mmp0645.
- L-Malate <=> Fumarate + H2O in the cytosol. (S)-Malate hydro-lyase (EC 4.2.1.2), encoded by mmp0130 or mmp1548.

Genes: mmp0645, mmp0130, mmp1548, mmp1105, mmp0955, mmp0340, mmp0341

Subsystem: Citrate cycle (TCA cycle)